GCA_010669225.1 (dienerlab/2026_strain_course): acyl-[acyl-carrier protein] thioesterase pathway
Organism: an organism or community that the file does not name
6 reactions and 3 genes.

- H2O + Dodecanoyl-ACP → H+ + ACP + ddca in the cytosol. Dodecanoyl-[acyl-carrier-protein] hydrolase (EC 3.1.2.21), encoded by CP048627_1_1509 or CP048627_1_1670 or CP048627_1_255.
- H2O + Decanoyl-ACP → H+ + ACP + Decanoate in the cytosol. fatty-acyl-ACP hydrolase (EC 3.1.2.14), no gene assigned.
- H2O + Myristoyl-ACP → H+ + ACP + Myristic acid in the cytosol. fatty-acyl-ACP hydrolase (EC 3.1.2.14), no gene assigned.
- H2O + Octanoyl-ACP → H+ + ACP + octanoate in the cytosol. fatty-acyl-ACP hydrolase (EC 3.1.2.14), no gene assigned.
- H2O + Octadecanoyl-ACP → H+ + ACP + ocdca in the cytosol. fatty-acyl-ACP hydrolase (EC 3.1.2.14), no gene assigned.
- H2O + Stearoyl-[acyl-carrier protein] → H+ + ACP + ocdca in the cytosol. RXN-9548 (EC 3.1.2.14), no gene assigned.

Genes: CP048627_1_1509, CP048627_1_1670, CP048627_1_255